One subsystem of AUG15_reduced_model_CF_ZeLa_P8_Bio145 (LewisLabUCSD/iCHO3K), a genome-scale metabolic model of an organism or community that the file does not name: 16 reactions and 23 genes.

- l-glutamate(1-) + atp c10h12n5o13p3 -> adp c10h12n5o10p2 + l-glutamate 5-phosphate in the mitochondrion. glutamate 5-kinase (m) (EC 2.7.2.11), encoded by Aldh18a1.
- H+ + NADPH + l-glutamate 5-phosphate -> NADP+ + phosphate + l-glutamate 5-semialdehyde in the mitochondrion. glutamate-5-semialdehyde dehydrogenase (m) (EC 1.2.1.41), encoded by Aldh18a1.
- l-argininium(1+) + glycine <-> ornithine + guanidinoacetate in the cytosol. glycine amidinotransferase (c) (EC 2.1.4.1), encoded by Gatm.
- s-adenosyl-l-methionine + guanidinoacetate <-> H+ + s-adenosyl-l-homocysteine + creatine cytosol in the cytosol. guanidinoacetate N-methyltransferase (c) (EC 2.1.1.2), encoded by Gamt.
- H+ + ornithine -> co2 + putrescine in the cytosol. Ornithine Decarboxylase (EC 4.1.1.17), encoded by Odc1.
- s-adenosylmethioninamine + putrescine <-> H+ + 5-methylthioadenosine + spermidine in the cytosol. GapFill-R01920 (EC 2.5.1.16), encoded by Srm.
- NAD+ + spermidine <-> H+ + NADH + dehydrospermidine in the cytosol. RE1897 (EC 2.5.1.46), encoded by Dhps.
- dehydrospermidine <-> 1 3 diaminopropane c3h12n2 + 1-pyrrolinium in the cytosol. dehydrospermidine:N-4-aminobutylidenetransferase, encoded by Dhps.
- 4-aminobutanal <-> h2o + 1-pyrrolinium in the cytosol. 4-Aminobutanal dehydratase (EC 2.6.1.82), no gene assigned.
- s-adenosylmethioninamine + spermidine -> H+ + 5-methylthioadenosine + spermine c10h30n4 in the cytosol. spermine synthase (EC 2.5.1.16, 2.5.1.22), encoded by Sms or LOC100769680 or LOC100765797 or LOC100769528.
- h2o + co2 <-> H+ + bicarbonate in the cytosol. HCO3 equilibration reaction (EC 4.2.1.1), encoded by Ca2 or Ca3 or Ca1 or Ca13 or Ca4 or Ca7 or Ca12 or Ca14.
- h2o + co2 <-> H+ + bicarbonate in the mitochondrion. HCO3 equilibration reaction, mitochondrial (EC 4.2.1.1), encoded by Ca5a or Ca5b.
- 2 H+ + NADH + 1-pyrroline-5-carboxylate -> NAD+ + l-proline in the cytosol. pyrroline-5-carboxylate reductase (EC 1.5.1.2, 1.5.99.8), encoded by Pycr2 or Pycr3.
- l-glutamine + pyruvate -> l-alanine + 2-oxoglutaramate in the cytosol. glutamine-pyruvate aminotransferase (EC 2.6.1.15), no gene assigned.
- pyruvate + l-glutamine -> l-alanine + 2-oxoglutaramate in the mitochondrion. glutamine-pyruvate aminotransferase (mitochondrial) (EC 2.6.1.15), no gene assigned.
- h2o + 2-oxoglutaramate -> ammonium + 2-oxoglutarate in the mitochondrion. 2-Oxoglutaramate amidohydrolase (mitochondrial) (EC 3.5.1.111, 3.5.1.3), encoded by Nit2.

Genes: Aldh18a1, Gamt, Gatm, Ca2, Ca3, Ca1, Ca13, Ca4, Ca7, Ca12, Ca14, Ca5a, Ca5b, Odc1, Pycr2, Pycr3, Dhps, Srm, Sms, LOC100769680, LOC100765797, LOC100769528, Nit2

Subsystem: UREA CYCLE